inosine 5'-phosphate degradation in [Clostridium] innocuum
Subsystem of I46 (AGStecher/OMM12-Resource), a genome-scale metabolic model of [Clostridium] innocuum. It holds 13 reactions and 4 genes.

- H2O + NAD + IMP <=> H+ + NADH + XMP in the cytosol. IMP:NAD+ oxidoreductase (EC 1.1.1.205, 1.2.1.14), encoded by QQR27787_1.
- Phosphate + Adenosine <=> Adenine + Ribose 1-phosphate in the cytosol. Adenosine:phosphate alpha-D-ribosyltransferase (EC 2.4.2.1), encoded by QQR25330_1 or QQR27377_1.
- Phosphate + Deoxyadenosine <=> Adenine + deoxyribose-1-phosphate in the cytosol. Deoxyadenosine:orthophosphate ribosyltransferase (EC 2.4.2.1), encoded by QQR25330_1 or QQR27377_1.
- Phosphate + Deoxyguanosine <=> Guanine + deoxyribose-1-phosphate in the cytosol. Deoxyguanosine:orthophosphate ribosyltransferase (EC 2.4.2.2, 2.4.2.4), encoded by QQR25330_1 or QQR26504_1 or QQR27377_1.
- Phosphate + Guanosine <=> Ribose 1-phosphate + Guanine in the cytosol. guanosine:phosphate alpha-D-ribosyltransferase (EC 2.4.2.1), encoded by QQR25330_1 or QQR27377_1.
- Phosphate + Inosine <=> Ribose 1-phosphate + HYXN in the cytosol. inosine:phosphate alpha-D-ribosyltransferase (EC 2.4.2.1), encoded by QQR25330_1 or QQR27377_1.
- Phosphate + Deoxyinosine <=> HYXN + deoxyribose-1-phosphate in the cytosol. Deoxyinosine:orthophosphate ribosyltransferase (EC 2.4.2.2, 2.4.2.4), encoded by QQR25330_1 or QQR26504_1 or QQR27377_1.
- Phosphate + Deoxyuridine <=> Uracil + deoxyribose-1-phosphate in the cytosol. deoxyuridine:orthophosphate 2-deoxy-D-ribosyltransferase (EC 2.4.2.2, 2.4.2.4), encoded by QQR25330_1 or QQR26504_1 or QQR27377_1.
- Phosphate + Nebularine <=> Ribose 1-phosphate + Purine in the cytosol. purine-nucleoside:phosphate ribosyltransferase (EC 2.4.2.1), encoded by QQR25330_1 or QQR27377_1.
- Phosphate + N-Ribosylnicotinamide => H+ + Ribose 1-phosphate + Nicotinamide in the cytosol. N-Ribosylnicotinamide:orthophosphate ribosyltransferase (EC 2.4.2.1), encoded by QQR25330_1 or QQR27377_1.
- Phosphate + Nicotinate D-ribonucleoside => H+ + Ribose 1-phosphate + Niacin in the cytosol. Nicotinate D-ribonucleoside:orthophosphate ribosyltransferase (EC 2.4.2.1), encoded by QQR25330_1 or QQR27377_1.
- Phosphate + Xanthosine => Ribose 1-phosphate + XAN in the cytosol. Xanthosine:orthophosphate ribosyltransferase (EC 2.4.2.1), encoded by QQR25330_1 or QQR27377_1.
- H2O + NAD + 6-Thioinosine 5'-monophosphate <=> H+ + NADH + 6-Thioxanthine 5'-monophosphate in the cytosol. 6-thioinosine 5'-monophosphate:NAD+ oxidoreductase (EC 1.1.1.205, 1.2.1.14), encoded by QQR27787_1.

Genes: QQR27787_1, QQR25330_1, QQR27377_1, QQR26504_1